One subsystem of iML1515_TRBA (SchubertP/DeleteriousGenes), a genome-scale metabolic model of Escherichia coli str. K-12 substr. MG1655: 3761 reactions and 1466 genes (part 2 of 29).
The model file names no subsystems; reactions are grouped by the subsystem or pathway that their identifiers have in BiGG, VMH, KEGG or MetaCyc, so a group may be only a fragment of its pathway.

129. ISETACtex_iso4_enzyme concentration (µmol)
   3 macromolecule b2215 (P06996) [outer membrane] + 435.6 fwd efficiency ISETACtex_iso4_enzyme [cytosol] + 435.6 rev efficiency ISETACtex_iso4_enzyme [cytosol] -> 1.101 compartment density for om [outer membrane] + 1.101 compartment density for cell [cell]
   Genes: ompC [b2215]

130. UACGAMtex_iso2_enzyme concentration (µmol)
   3 macromolecule b0929 (P02931) [outer membrane] + 435.6 fwd efficiency UACGAMtex_iso2_enzyme [cytosol] + 435.6 rev efficiency UACGAMtex_iso2_enzyme [cytosol] -> 1.086 compartment density for om [outer membrane] + 1.086 compartment density for cell [cell]
   Genes: ompF [b0929]

131. UREAtex_iso4_enzyme concentration (µmol)
   3 macromolecule b2215 (P06996) [outer membrane] + 609.84 fwd efficiency UREAtex_iso4_enzyme [cytosol] + 609.84 rev efficiency UREAtex_iso4_enzyme [cytosol] -> 1.101 compartment density for om [outer membrane] + 1.101 compartment density for cell [cell]
   Genes: ompC [b2215]

132. NTD4_iso1_enzyme concentration (µmol)
   macromolecule b0675 (P0AF24) [cytosol] + 19.4198 fwd efficiency NTD4_iso1_enzyme [cytosol] -> 0.25 compartment density for c [cytosol] + 0.25 compartment density for cell [cell]
   Genes: umpH [b0675]

133. MDDEP2pp_iso3_enzyme concentration (µmol)
   macromolecule b1856 (P0AFS9) [periplasm] + 5.95584 fwd efficiency MDDEP2pp_iso3_enzyme [cytosol] -> 0.44 compartment density for p [periplasm] + 0.44 compartment density for cell [cell]
   Genes: mepM [b1856]

134. CCGS_enzyme concentration (µmol)
   macromolecule b0444 (P77756) [cytosol] + 4.1184 fwd efficiency CCGS_enzyme [cytosol] -> 0.231 compartment density for c [cytosol] + 0.231 compartment density for cell [cell]
   Genes: queC [b0444]

135. 2AGPEAT180_enzyme concentration (µmol)
   macromolecule b2836 (P31119) [cytosol] + 5.7024 fwd efficiency 2AGPEAT180_enzyme [cytosol] -> 0.719 compartment density for c [cytosol] + 0.719 compartment density for cell [cell]
   Genes: aas [b2836]

136. HG2tex_iso2_enzyme concentration (µmol)
   3 macromolecule b0929 (P02931) [outer membrane] + 435.6 rev efficiency HG2tex_iso2_enzyme [cytosol] -> 1.086 compartment density for om [outer membrane] + 1.086 compartment density for cell [cell]
   Genes: ompF [b0929]

137. FOMETRi_enzyme concentration (µmol)
   macromolecule b2912 (P0AC28) [cytosol] + 10.8662 fwd efficiency FOMETRi_enzyme [cytosol] -> 0.182 compartment density for c [cytosol] + 0.182 compartment density for cell [cell]
   Genes: fau [b2912]

138. GPDDA5pp_enzyme concentration (µmol)
   2 macromolecule b2239 (P09394) [periplasm] + 73.8461 fwd efficiency GPDDA5pp_enzyme [cytosol] -> 0.716 compartment density for p [periplasm] + 0.716 compartment density for cell [cell]
   Genes: glpQ [b2239]

139. ACMANAtex_iso2_enzyme concentration (µmol)
   3 macromolecule b0929 (P02931) [outer membrane] + 586.08 fwd efficiency ACMANAtex_iso2_enzyme [cytosol] + 586.08 rev efficiency ACMANAtex_iso2_enzyme [cytosol] -> 1.086 compartment density for om [outer membrane] + 1.086 compartment density for cell [cell]
   Genes: ompF [b0929]

140. GDPtex_iso3_enzyme concentration (µmol)
   macromolecule b1377 (P77747) [outer membrane] + 47.52 fwd efficiency GDPtex_iso3_enzyme [cytosol] + 47.52 rev efficiency GDPtex_iso3_enzyme [cytosol] -> 0.377 compartment density for om [outer membrane] + 0.377 compartment density for cell [cell]
   Genes: ompN [b1377]

141. KG6PDC_iso2_enzyme concentration (µmol)
   2 macromolecule b4196 (P39304) [cytosol] + 20.7187 fwd efficiency KG6PDC_iso2_enzyme [cytosol] -> 0.432 compartment density for c [cytosol] + 0.432 compartment density for cell [cell]
   Genes: ulaD [b4196]

142. DSERtex_iso3_enzyme concentration (µmol)
   macromolecule b1377 (P77747) [outer membrane] + 47.52 fwd efficiency DSERtex_iso3_enzyme [cytosol] + 47.52 rev efficiency DSERtex_iso3_enzyme [cytosol] -> 0.377 compartment density for om [outer membrane] + 0.377 compartment density for cell [cell]
   Genes: ompN [b1377]

143. CYNTtex_iso1_enzyme concentration (µmol)
   3 macromolecule b0241 (P02932) [outer membrane] + 110.88 fwd efficiency CYNTtex_iso1_enzyme [cytosol] + 110.88 rev efficiency CYNTtex_iso1_enzyme [cytosol] -> 1.053 compartment density for om [outer membrane] + 1.053 compartment density for cell [cell]
   Genes: phoE [b0241]

144. THRPtex_iso1_enzyme concentration (µmol)
   3 macromolecule b0241 (P02932) [outer membrane] + 110.88 fwd efficiency THRPtex_iso1_enzyme [cytosol] + 110.88 rev efficiency THRPtex_iso1_enzyme [cytosol] -> 1.053 compartment density for om [outer membrane] + 1.053 compartment density for cell [cell]
   Genes: phoE [b0241]

145. URIK2_enzyme concentration (µmol)
   macromolecule b2066 (P0A8F4) [cytosol] + 5.17968 fwd efficiency URIK2_enzyme [cytosol] -> 0.213 compartment density for c [cytosol] + 0.213 compartment density for cell [cell]
   Genes: udk [b2066]

146. UDPKAAT_enzyme concentration (µmol)
   macromolecule b2253 (P77690) [cytosol] + 2.0592 fwd efficiency UDPKAAT_enzyme [cytosol] + 2.0592 rev efficiency UDPKAAT_enzyme [cytosol] -> 0.385 compartment density for c [cytosol] + 0.385 compartment density for cell [cell]
   Genes: arnB [b2253]

147. DGMPtex_iso4_enzyme concentration (µmol)
   3 macromolecule b2215 (P06996) [outer membrane] + 435.6 fwd efficiency DGMPtex_iso4_enzyme [cytosol] + 435.6 rev efficiency DGMPtex_iso4_enzyme [cytosol] -> 1.101 compartment density for om [outer membrane] + 1.101 compartment density for cell [cell]
   Genes: ompC [b2215]

148. GCALDD_enzyme concentration (µmol)
   4 macromolecule b1415 (P25553) [cytosol] + 0.477101 fwd efficiency GCALDD_enzyme [cytosol] -> 1.916 compartment density for c [cytosol] + 1.916 compartment density for cell [cell]
   Genes: aldA [b1415]

149. CHORM_iso2_enzyme concentration (µmol)
   2 macromolecule b2600 (P07023) [cytosol] + 82.5306 fwd efficiency CHORM_iso2_enzyme [cytosol] -> 0.746 compartment density for c [cytosol] + 0.746 compartment density for cell [cell]
   Genes: tyrA [b2600]

150. MINCYCtex_iso1_enzyme concentration (µmol)
   3 macromolecule b0241 (P02932) [outer membrane] + 110.88 fwd efficiency MINCYCtex_iso1_enzyme [cytosol] + 110.88 rev efficiency MINCYCtex_iso1_enzyme [cytosol] -> 1.053 compartment density for om [outer membrane] + 1.053 compartment density for cell [cell]
   Genes: phoE [b0241]

151. PTRCabcpp_iso1_enzyme concentration (µmol)
   50 macromolecule b0854 (P31133) [inner membrane] + 2 macromolecule b0855 (P31134) [inner membrane] + macromolecule b0856 (P31135) [inner membrane] + macromolecule b0857 (P0AFL1) [inner membrane] + 39.6 fwd efficiency PTRCabcpp_iso1_enzyme [cytosol] -> 19.852 compartment density for im [inner membrane] + 19.852 compartment density for cell [cell]
   Genes: potF [b0854] and potG [b0855] and potH [b0856] and potI [b0857]

152. ACCOAC_enzyme concentration (µmol)
   2 macromolecule b0185 (P0ABD5) [cytosol] + 2 macromolecule b2316 (P0A9Q5) [cytosol] + macromolecule b3255 (P0ABD8) [cytosol] + 2 macromolecule b3256 (P24182) [cytosol] + 311.305 fwd efficiency ACCOAC_enzyme [cytosol] -> 2.3 compartment density for c [cytosol] + 2.3 compartment density for cell [cell]
   Genes: accA [b0185] and accD [b2316] and accB [b3255] and accC [b3256]

153. HACD6_iso2_enzyme concentration (µmol)
   macromolecule b3846 (P21177) [cytosol] + 4.5144 fwd efficiency HACD6_iso2_enzyme [cytosol] + 4.5144 rev efficiency HACD6_iso2_enzyme [cytosol] -> 0.729 compartment density for c [cytosol] + 0.729 compartment density for cell [cell]
   Genes: fadB [b3846]

154. METSOX2tex_iso2_enzyme concentration (µmol)
   3 macromolecule b0929 (P02931) [outer membrane] + 586.08 rev efficiency METSOX2tex_iso2_enzyme [cytosol] -> 1.086 compartment density for om [outer membrane] + 1.086 compartment density for cell [cell]
   Genes: ompF [b0929]

155. AMPTASEPG_iso3_enzyme concentration (µmol)
   6 macromolecule b2523 (P37095) [cytosol] + 1804.62 fwd efficiency AMPTASEPG_iso3_enzyme [cytosol] -> 2.562 compartment density for c [cytosol] + 2.562 compartment density for cell [cell]
   Genes: pepB [b2523]

156. CITtex_iso3_enzyme concentration (µmol)
   macromolecule b1377 (P77747) [outer membrane] + 47.52 fwd efficiency CITtex_iso3_enzyme [cytosol] + 47.52 rev efficiency CITtex_iso3_enzyme [cytosol] -> 0.377 compartment density for om [outer membrane] + 0.377 compartment density for cell [cell]
   Genes: ompN [b1377]

157. APG3PAT140_enzyme concentration (µmol)
   macromolecule b3059 (P60782) [cytosol] + 12.2126 fwd efficiency APG3PAT140_enzyme [cytosol] -> 0.205 compartment density for c [cytosol] + 0.205 compartment density for cell [cell]
   Genes: plsY [b3059]

158. GLCP_iso2_enzyme concentration (µmol)
   2 macromolecule b3428 (P0AC86) [cytosol] + 29.304 fwd efficiency GLCP_iso2_enzyme [cytosol] -> 1.63 compartment density for c [cytosol] + 1.63 compartment density for cell [cell]
   Genes: glgP [b3428]

159. CTECOAI6_enzyme concentration (µmol)
   macromolecule b3846 (P21177) [cytosol] + 39.4574 fwd efficiency CTECOAI6_enzyme [cytosol] + 39.4574 rev efficiency CTECOAI6_enzyme [cytosol] -> 0.729 compartment density for c [cytosol] + 0.729 compartment density for cell [cell]
   Genes: fadB [b3846]

160. DCYTt2pp_iso2_enzyme concentration (µmol)
   macromolecule b2964 (P0AFF4) [inner membrane] + 15.84 fwd efficiency DCYTt2pp_iso2_enzyme [cytosol] -> 0.418 compartment density for im [inner membrane] + 0.418 compartment density for cell [cell]
   Genes: nupG [b2964]

161. O16AP3pp_enzyme concentration (µmol)
   macromolecule b2027 (P76372) [periplasm] + macromolecule b2035 (P37748) [periplasm] + 11.9592 fwd efficiency O16AP3pp_enzyme [cytosol] -> 0.714 compartment density for p [periplasm] + 0.714 compartment density for cell [cell]
   Genes: wzzB [b2027] and wbbH [b2035]

162. MOAT3C_enzyme concentration (µmol)
   macromolecule b3624 (P27241) [cytosol] + 6.336 fwd efficiency MOAT3C_enzyme [cytosol] -> 0.283 compartment density for c [cytosol] + 0.283 compartment density for cell [cell]
   Genes: waaZ [b3624]

163. NADS1_enzyme concentration (µmol)
   2 macromolecule b1740 (P18843) [cytosol] + 0.172744 fwd efficiency NADS1_enzyme [cytosol] -> 0.55 compartment density for c [cytosol] + 0.55 compartment density for cell [cell]
   Genes: nadE [b1740]

164. ACALDtex_iso3_enzyme concentration (µmol)
   macromolecule b1377 (P77747) [outer membrane] + 47.52 fwd efficiency ACALDtex_iso3_enzyme [cytosol] + 23.76 rev efficiency ACALDtex_iso3_enzyme [cytosol] -> 0.377 compartment density for om [outer membrane] + 0.377 compartment density for cell [cell]
   Genes: ompN [b1377]

165. MDDCP1pp_iso2_enzyme concentration (µmol)
   2 macromolecule b0632 (P0AEB2) [periplasm] + 85.2826 fwd efficiency MDDCP1pp_iso2_enzyme [cytosol] -> 0.806 compartment density for p [periplasm] + 0.806 compartment density for cell [cell]
   Genes: dacA [b0632]

166. LPLIPAL2ATG161_enzyme concentration (µmol)
   macromolecule b3825 (P07000) [cytosol] + 25.5499 fwd efficiency LPLIPAL2ATG161_enzyme [cytosol] -> 0.34 compartment density for c [cytosol] + 0.34 compartment density for cell [cell]
   Genes: pldB [b3825]

167. GLYCLTt2rpp_iso2_enzyme concentration (µmol)
   macromolecule b3603 (P33231) [inner membrane] + 15.84 fwd efficiency GLYCLTt2rpp_iso2_enzyme [cytosol] + 15.84 rev efficiency GLYCLTt2rpp_iso2_enzyme [cytosol] -> 0.551 compartment density for im [inner membrane] + 0.551 compartment density for cell [cell]
   Genes: lldP [b3603]

168. MG2tex_iso2_enzyme concentration (µmol)
   3 macromolecule b0929 (P02931) [outer membrane] + 900 fwd efficiency MG2tex_iso2_enzyme [cytosol] + 435.6 rev efficiency MG2tex_iso2_enzyme [cytosol] -> 1.086 compartment density for om [outer membrane] + 1.086 compartment density for cell [cell]
   Genes: ompF [b0929]

169. NNDMBRT_enzyme concentration (µmol)
   2 macromolecule b1991 (P36562) [cytosol] + 51.385 fwd efficiency NNDMBRT_enzyme [cytosol] -> 0.718 compartment density for c [cytosol] + 0.718 compartment density for cell [cell]
   Genes: cobT [b1991]

170. CRNt7pp_enzyme concentration (µmol)
   3 macromolecule b0040 (P31553) [inner membrane] + 15.84 fwd efficiency CRNt7pp_enzyme [cytosol] -> 1.512 compartment density for im [inner membrane] + 1.512 compartment density for cell [cell]
   Genes: caiT [b0040]

171. DXPRIi_enzyme concentration (µmol)
   2 macromolecule b0173 (P45568) [cytosol] + 9.88241 fwd efficiency DXPRIi_enzyme [cytosol] -> 0.796 compartment density for c [cytosol] + 0.796 compartment density for cell [cell]
   Genes: dxr [b0173]

172. ASPt2_3pp_iso1_enzyme concentration (µmol)
   macromolecule b4123 (P0ABN9) [inner membrane] + 15.84 fwd efficiency ASPt2_3pp_iso1_enzyme [cytosol] -> 0.446 compartment density for im [inner membrane] + 0.446 compartment density for cell [cell]
   Genes: dcuB [b4123]

173. LCTStex_iso2_enzyme concentration (µmol)
   3 macromolecule b0929 (P02931) [outer membrane] + 586.08 fwd efficiency LCTStex_iso2_enzyme [cytosol] + 586.08 rev efficiency LCTStex_iso2_enzyme [cytosol] -> 1.086 compartment density for om [outer membrane] + 1.086 compartment density for cell [cell]
   Genes: ompF [b0929]

174. ALPATE160pp_enzyme concentration (µmol)
   macromolecule b0657 (P23930) [periplasm] + 10.8979 fwd efficiency ALPATE160pp_enzyme [cytosol] -> 0.512 compartment density for p [periplasm] + 0.512 compartment density for cell [cell]
   Genes: lnt [b0657]

175. SELtex_iso1_enzyme concentration (µmol)
   3 macromolecule b0241 (P02932) [outer membrane] + 229.091 fwd efficiency SELtex_iso1_enzyme [cytosol] + 110.88 rev efficiency SELtex_iso1_enzyme [cytosol] -> 1.053 compartment density for om [outer membrane] + 1.053 compartment density for cell [cell]
   Genes: phoE [b0241]

176. NTD6pp_iso1_enzyme concentration (µmol)
   macromolecule b0480 (P07024) [periplasm] + 201.976 fwd efficiency NTD6pp_iso1_enzyme [cytosol] -> 0.55 compartment density for p [periplasm] + 0.55 compartment density for cell [cell]
   Genes: ushA [b0480]

177. SDPDS_enzyme concentration (µmol)
   2 macromolecule b2472 (P0AED7) [cytosol] + 1506.06 fwd efficiency SDPDS_enzyme [cytosol] -> 0.75 compartment density for c [cytosol] + 0.75 compartment density for cell [cell]
   Genes: dapE [b2472]

178. GLCS1_enzyme concentration (µmol)
   macromolecule b3429 (P0A6U8) [cytosol] + 17.5982 fwd efficiency GLCS1_enzyme [cytosol] -> 0.477 compartment density for c [cytosol] + 0.477 compartment density for cell [cell]
   Genes: glgA [b3429]

179. CYStpp_iso2_enzyme concentration (µmol)
   macromolecule b2578 (P38101) [inner membrane] + 15.84 fwd efficiency CYStpp_iso2_enzyme [cytosol] -> 0.195 compartment density for im [inner membrane] + 0.195 compartment density for cell [cell]
   Genes: eamB [b2578]

180. URItex_enzyme concentration (µmol)
   macromolecule b0411 (P0A927) [outer membrane] + 15.84 rev efficiency URItex_enzyme [cytosol] -> 0.294 compartment density for om [outer membrane] + 0.294 compartment density for cell [cell]
   Genes: tsx [b0411]

181. CMtex_iso4_enzyme concentration (µmol)
   3 macromolecule b2215 (P06996) [outer membrane] + 609.84 rev efficiency CMtex_iso4_enzyme [cytosol] -> 1.101 compartment density for om [outer membrane] + 1.101 compartment density for cell [cell]
   Genes: ompC [b2215]

182. HIStex_iso2_enzyme concentration (µmol)
   3 macromolecule b0929 (P02931) [outer membrane] + 586.08 fwd efficiency HIStex_iso2_enzyme [cytosol] + 586.08 rev efficiency HIStex_iso2_enzyme [cytosol] -> 1.086 compartment density for om [outer membrane] + 1.086 compartment density for cell [cell]
   Genes: ompF [b0929]

183. RPI_iso2_enzyme concentration (µmol)
   2 macromolecule b4090 (P37351) [cytosol] + 62.7232 fwd efficiency RPI_iso2_enzyme [cytosol] + 62.7232 rev efficiency RPI_iso2_enzyme [cytosol] -> 0.298 compartment density for c [cytosol] + 0.298 compartment density for cell [cell]
   Genes: rpiB [b4090]

184. AGPAT180_enzyme concentration (µmol)
   macromolecule b3018 (P26647) [cytosol] + 16.1885 fwd efficiency AGPAT180_enzyme [cytosol] -> 0.245 compartment density for c [cytosol] + 0.245 compartment density for cell [cell]
   Genes: plsC [b3018]

185. HPYRRy_iso2_enzyme concentration (µmol)
   2 macromolecule b3553 (P37666) [cytosol] + 78.9466 fwd efficiency HPYRRy_iso2_enzyme [cytosol] -> 0.648 compartment density for c [cytosol] + 0.648 compartment density for cell [cell]
   Genes: ghrB [b3553]

186. NTP10_iso1_enzyme concentration (µmol)
   macromolecule b4161 (P39286) [cytosol] + 12.5928 fwd efficiency NTP10_iso1_enzyme [cytosol] -> 0.35 compartment density for c [cytosol] + 0.35 compartment density for cell [cell]
   Genes: rsgA [b4161]

187. METtex_iso4_enzyme concentration (µmol)
   3 macromolecule b2215 (P06996) [outer membrane] + 609.84 fwd efficiency METtex_iso4_enzyme [cytosol] + 609.84 rev efficiency METtex_iso4_enzyme [cytosol] -> 1.101 compartment density for om [outer membrane] + 1.101 compartment density for cell [cell]
   Genes: ompC [b2215]

188. MEPNabcpp_enzyme concentration (µmol)
   macromolecule b4104 (P0DP69) [inner membrane] + 50 macromolecule b4105 (P16682) [inner membrane] + macromolecule b4106 (P16677) [inner membrane] + 39.6 fwd efficiency MEPNabcpp_enzyme [cytosol] -> 17.368 compartment density for im [inner membrane] + 17.368 compartment density for cell [cell]
   Genes: phnE1 [b4104] and phnD [b4105] and phnC [b4106]

189. FACOAL180t2pp_iso2_enzyme concentration (µmol)
   2 macromolecule b1805 (P69451) [inner membrane] + 15.84 fwd efficiency FACOAL180t2pp_iso2_enzyme [cytosol] -> 1.122 compartment density for im [inner membrane] + 1.122 compartment density for cell [cell]
   Genes: fadD [b1805]

190. LIPATPT_enzyme concentration (µmol)
   macromolecule b4386 (P32099) [cytosol] + 19.2139 fwd efficiency LIPATPT_enzyme [cytosol] -> 0.338 compartment density for c [cytosol] + 0.338 compartment density for cell [cell]
   Genes: lplA [b4386]

191. GALT1_enzyme concentration (µmol)
   macromolecule b3628 (P27127) [cytosol] + 16.5053 fwd efficiency GALT1_enzyme [cytosol] -> 0.359 compartment density for c [cytosol] + 0.359 compartment density for cell [cell]
   Genes: waaB [b3628]

192. AACPS7_enzyme concentration (µmol)
   macromolecule b2836 (P31119) [cytosol] + 5.7024 fwd efficiency AACPS7_enzyme [cytosol] -> 0.719 compartment density for c [cytosol] + 0.719 compartment density for cell [cell]
   Genes: aas [b2836]

193. MOCOS_enzyme concentration (µmol)
   2 macromolecule b0827 (P12281) [cytosol] + 53.4758 fwd efficiency MOCOS_enzyme [cytosol] -> 0.822 compartment density for c [cytosol] + 0.822 compartment density for cell [cell]
   Genes: moeA [b0827]

194. 26DAHtex_iso1_enzyme concentration (µmol)
   3 macromolecule b0241 (P02932) [outer membrane] + 110.88 fwd efficiency 26DAHtex_iso1_enzyme [cytosol] + 110.88 rev efficiency 26DAHtex_iso1_enzyme [cytosol] -> 1.053 compartment density for om [outer membrane] + 1.053 compartment density for cell [cell]
   Genes: phoE [b0241]

195. 4HOXPACDtex_iso4_enzyme concentration (µmol)
   3 macromolecule b2215 (P06996) [outer membrane] + 609.84 fwd efficiency 4HOXPACDtex_iso4_enzyme [cytosol] + 609.84 rev efficiency 4HOXPACDtex_iso4_enzyme [cytosol] -> 1.101 compartment density for om [outer membrane] + 1.101 compartment density for cell [cell]
   Genes: ompC [b2215]

196. OPMEACPR_enzyme concentration (µmol)
   4 macromolecule b1093 (P0AEK2) [cytosol] + 340.11 fwd efficiency OPMEACPR_enzyme [cytosol] -> 0.976 compartment density for c [cytosol] + 0.976 compartment density for cell [cell]
   Genes: fabG [b1093]

197. THRPtex_iso4_enzyme concentration (µmol)
   3 macromolecule b2215 (P06996) [outer membrane] + 435.6 fwd efficiency THRPtex_iso4_enzyme [cytosol] + 435.6 rev efficiency THRPtex_iso4_enzyme [cytosol] -> 1.101 compartment density for om [outer membrane] + 1.101 compartment density for cell [cell]
   Genes: ompC [b2215]

198. HXCT_enzyme concentration (µmol)
   2 macromolecule b2221 (P76458) [cytosol] + 2 macromolecule b2222 (P76459) [cytosol] + 21.3523 fwd efficiency HXCT_enzyme [cytosol] -> 0.872 compartment density for c [cytosol] + 0.872 compartment density for cell [cell]
   Genes: atoD [b2221] and atoA [b2222]

199. PYDXtex_iso4_enzyme concentration (µmol)
   3 macromolecule b2215 (P06996) [outer membrane] + 609.84 fwd efficiency PYDXtex_iso4_enzyme [cytosol] + 609.84 rev efficiency PYDXtex_iso4_enzyme [cytosol] -> 1.101 compartment density for om [outer membrane] + 1.101 compartment density for cell [cell]
   Genes: ompC [b2215]

200. TMDS_enzyme concentration (µmol)
   2 macromolecule b2827 (P0A884) [cytosol] + 20.4276 fwd efficiency TMDS_enzyme [cytosol] -> 0.528 compartment density for c [cytosol] + 0.528 compartment density for cell [cell]
   Genes: thyA [b2827]

201. ANHMK_enzyme concentration (µmol)
   macromolecule b1640 (P77570) [cytosol] + 164.007 fwd efficiency ANHMK_enzyme [cytosol] -> 0.369 compartment density for c [cytosol] + 0.369 compartment density for cell [cell]
   Genes: anmK [b1640]

202. LPLIPAL2A140_enzyme concentration (µmol)
   macromolecule b3825 (P07000) [cytosol] + 25.5499 fwd efficiency LPLIPAL2A140_enzyme [cytosol] -> 0.34 compartment density for c [cytosol] + 0.34 compartment density for cell [cell]
   Genes: pldB [b3825]

203. QMO2_enzyme concentration (µmol)
   2 macromolecule b3029 (P0ADU2) [cytosol] + 30.7613 fwd efficiency QMO2_enzyme [cytosol] -> 0.208 compartment density for c [cytosol] + 0.208 compartment density for cell [cell]
   Genes: ygiN [b3029]

204. NTP3_iso2_enzyme concentration (µmol)
   macromolecule b2727 (P0AAN3) [cytosol] + 14.8738 fwd efficiency NTP3_iso2_enzyme [cytosol] -> 0.29 compartment density for c [cytosol] + 0.29 compartment density for cell [cell]
   Genes: hypB [b2727]

205. 3OAS160_iso2_enzyme concentration (µmol)
   2 macromolecule b2323 (P0A953) [cytosol] + 50.3384 fwd efficiency 3OAS160_iso2_enzyme [cytosol] -> 0.812 compartment density for c [cytosol] + 0.812 compartment density for cell [cell]
   Genes: fabB [b2323]

206. 2AGPEAT120_enzyme concentration (µmol)
   macromolecule b2836 (P31119) [cytosol] + 5.7024 fwd efficiency 2AGPEAT120_enzyme [cytosol] -> 0.719 compartment density for c [cytosol] + 0.719 compartment density for cell [cell]
   Genes: aas [b2836]

207. DURItex_enzyme concentration (µmol)
   macromolecule b0411 (P0A927) [outer membrane] + 15.84 rev efficiency DURItex_enzyme [cytosol] -> 0.294 compartment density for om [outer membrane] + 0.294 compartment density for cell [cell]
   Genes: tsx [b0411]

208. CTBTabcpp_enzyme concentration (µmol)
   2 macromolecule b2677 (P14175) [inner membrane] + 2 macromolecule b2678 (P14176) [inner membrane] + 50 macromolecule b2679 (P0AFM2) [inner membrane] + 39.6 fwd efficiency CTBTabcpp_enzyme [cytosol] -> 18.008 compartment density for im [inner membrane] + 18.008 compartment density for cell [cell]
   Genes: proV [b2677] and proW [b2678] and proX [b2679]

209. R5Ptex_iso2_enzyme concentration (µmol)
   3 macromolecule b0929 (P02931) [outer membrane] + 435.6 fwd efficiency R5Ptex_iso2_enzyme [cytosol] + 435.6 rev efficiency R5Ptex_iso2_enzyme [cytosol] -> 1.086 compartment density for om [outer membrane] + 1.086 compartment density for cell [cell]
   Genes: ompF [b0929]

210. GLCATr_enzyme concentration (µmol)
   3 macromolecule b0459 (P77791) [cytosol] + 30.888 fwd efficiency GLCATr_enzyme [cytosol] + 30.888 rev efficiency GLCATr_enzyme [cytosol] -> 0.549 compartment density for c [cytosol] + 0.549 compartment density for cell [cell]
   Genes: maa [b0459]

211. G3PEtex_iso4_enzyme concentration (µmol)
   3 macromolecule b2215 (P06996) [outer membrane] + 609.84 fwd efficiency G3PEtex_iso4_enzyme [cytosol] + 609.84 rev efficiency G3PEtex_iso4_enzyme [cytosol] -> 1.101 compartment density for om [outer membrane] + 1.101 compartment density for cell [cell]
   Genes: ompC [b2215]

212. AMPN_enzyme concentration (µmol)
   6 macromolecule b1982 (P0AE12) [cytosol] + 34.9747 fwd efficiency AMPN_enzyme [cytosol] -> 2.904 compartment density for c [cytosol] + 2.904 compartment density for cell [cell]
   Genes: amn [b1982]

213. 5DGLCNtex_iso3_enzyme concentration (µmol)
   macromolecule b1377 (P77747) [outer membrane] + 47.52 fwd efficiency 5DGLCNtex_iso3_enzyme [cytosol] + 47.52 rev efficiency 5DGLCNtex_iso3_enzyme [cytosol] -> 0.377 compartment density for om [outer membrane] + 0.377 compartment density for cell [cell]
   Genes: ompN [b1377]

214. ACP1_FMN_iso1_enzyme concentration (µmol)
   macromolecule b0446 (P46891) [cytosol] + 13.2422 fwd efficiency ACP1_FMN_iso1_enzyme [cytosol] -> 0.272 compartment density for c [cytosol] + 0.272 compartment density for cell [cell]
   Genes: cof [b0446]

215. MLTP2_enzyme concentration (µmol)
   2 macromolecule b3417 (P00490) [cytosol] + 29.7792 fwd efficiency MLTP2_enzyme [cytosol] + 29.7792 rev efficiency MLTP2_enzyme [cytosol] -> 1.594 compartment density for c [cytosol] + 1.594 compartment density for cell [cell]
   Genes: malP [b3417]

216. NO2tex_iso1_enzyme concentration (µmol)
   3 macromolecule b0241 (P02932) [outer membrane] + 110.88 fwd efficiency NO2tex_iso1_enzyme [cytosol] + 110.88 rev efficiency NO2tex_iso1_enzyme [cytosol] -> 1.053 compartment density for om [outer membrane] + 1.053 compartment density for cell [cell]
   Genes: phoE [b0241]

217. COBALT2t3pp_iso1_enzyme concentration (µmol)
   macromolecule b0752 (P75757) [inner membrane] + 15.84 fwd efficiency COBALT2t3pp_iso1_enzyme [cytosol] -> 0.313 compartment density for im [inner membrane] + 0.313 compartment density for cell [cell]
   Genes: zitB [b0752]

218. NDPK5_iso1_enzyme concentration (µmol)
   macromolecule b0474 (P69441) [cytosol] + 25.7432 fwd efficiency NDPK5_iso1_enzyme [cytosol] + 25.7432 rev efficiency NDPK5_iso1_enzyme [cytosol] -> 0.214 compartment density for c [cytosol] + 0.214 compartment density for cell [cell]
   Genes: adk [b0474]

219. MDDCP1pp_iso4_enzyme concentration (µmol)
   macromolecule b2010 (P33013) [periplasm] + 76.3805 fwd efficiency MDDCP1pp_iso4_enzyme [cytosol] -> 0.388 compartment density for p [periplasm] + 0.388 compartment density for cell [cell]
   Genes: dacD [b2010]

220. GAMtex_iso1_enzyme concentration (µmol)
   3 macromolecule b0241 (P02932) [outer membrane] + 110.88 fwd efficiency GAMtex_iso1_enzyme [cytosol] + 110.88 rev efficiency GAMtex_iso1_enzyme [cytosol] -> 1.053 compartment density for om [outer membrane] + 1.053 compartment density for cell [cell]
   Genes: phoE [b0241]

221. UDPGLCURtex_iso2_enzyme concentration (µmol)
   3 macromolecule b0929 (P02931) [outer membrane] + 435.6 fwd efficiency UDPGLCURtex_iso2_enzyme [cytosol] + 435.6 rev efficiency UDPGLCURtex_iso2_enzyme [cytosol] -> 1.086 compartment density for om [outer membrane] + 1.086 compartment density for cell [cell]
   Genes: ompF [b0929]

222. CITL_enzyme concentration (µmol)
   macromolecule b0614 (P0A6G5) [cytosol] + 6 macromolecule b0615 (P75726) [cytosol] + 6 macromolecule b0616 (P0A9I1) [cytosol] + 6 macromolecule b0617 (P69330) [cytosol] + 55.5034 fwd efficiency CITL_enzyme [cytosol] -> 5.643 compartment density for c [cytosol] + 5.643 compartment density for cell [cell]
   Genes: citX [b0614] and citF [b0615] and citE [b0616] and citD [b0617]

223. RBP4E_iso3_enzyme concentration (µmol)
   macromolecule b4198 (P39306) [cytosol] + 15.5866 fwd efficiency RBP4E_iso3_enzyme [cytosol] + 15.5866 rev efficiency RBP4E_iso3_enzyme [cytosol] -> 0.228 compartment density for c [cytosol] + 0.228 compartment density for cell [cell]
   Genes: ulaF [b4198]

224. H2Otex_iso4_enzyme concentration (µmol)
   3 macromolecule b2215 (P06996) [outer membrane] + 16363.6 fwd efficiency H2Otex_iso4_enzyme [cytosol] + 7920 rev efficiency H2Otex_iso4_enzyme [cytosol] -> 1.101 compartment density for om [outer membrane] + 1.101 compartment density for cell [cell]
   Genes: ompC [b2215]

225. R5PP_iso4_enzyme concentration (µmol)
   macromolecule b2690 (P77475) [cytosol] + 8.30016 fwd efficiency R5PP_iso4_enzyme [cytosol] -> 0.188 compartment density for c [cytosol] + 0.188 compartment density for cell [cell]
   Genes: yqaB [b2690]

226. DOPAtex_iso3_enzyme concentration (µmol)
   macromolecule b1377 (P77747) [outer membrane] + 47.52 fwd efficiency DOPAtex_iso3_enzyme [cytosol] + 47.52 rev efficiency DOPAtex_iso3_enzyme [cytosol] -> 0.377 compartment density for om [outer membrane] + 0.377 compartment density for cell [cell]
   Genes: ompN [b1377]

227. PSSA181_enzyme concentration (µmol)
   macromolecule b2585 (P23830) [cytosol] + 15.7766 fwd efficiency PSSA181_enzyme [cytosol] -> 0.451 compartment density for c [cytosol] + 0.451 compartment density for cell [cell]
   Genes: pssA [b2585]

228. CYTDtex_iso4_enzyme concentration (µmol)
   3 macromolecule b2215 (P06996) [outer membrane] + 609.84 fwd efficiency CYTDtex_iso4_enzyme [cytosol] + 609.84 rev efficiency CYTDtex_iso4_enzyme [cytosol] -> 1.101 compartment density for om [outer membrane] + 1.101 compartment density for cell [cell]
   Genes: ompC [b2215]

229. ETHAtex_iso3_enzyme concentration (µmol)
   macromolecule b1377 (P77747) [outer membrane] + 47.52 fwd efficiency ETHAtex_iso3_enzyme [cytosol] + 47.52 rev efficiency ETHAtex_iso3_enzyme [cytosol] -> 0.377 compartment density for om [outer membrane] + 0.377 compartment density for cell [cell]
   Genes: ompN [b1377]

230. G2PPpp_iso1_enzyme concentration (µmol)
   2 macromolecule b0383 (P00634) [periplasm] + 197.556 fwd efficiency G2PPpp_iso1_enzyme [cytosol] -> 0.942 compartment density for p [periplasm] + 0.942 compartment density for cell [cell]
   Genes: phoA [b0383]

231. ACGAMK_enzyme concentration (µmol)
   macromolecule b1119 (P75959) [cytosol] + 9.36144 fwd efficiency ACGAMK_enzyme [cytosol] -> 0.303 compartment density for c [cytosol] + 0.303 compartment density for cell [cell]
   Genes: nagK [b1119]

232. 3HAD120_iso1_enzyme concentration (µmol)
   6 macromolecule b0180 (P0A6Q6) [cytosol] + 469.864 fwd efficiency 3HAD120_iso1_enzyme [cytosol] -> 0.906 compartment density for c [cytosol] + 0.906 compartment density for cell [cell]
   Genes: fabZ [b0180]

233. GLCTR1_enzyme concentration (µmol)
   macromolecule b3631 (P25740) [cytosol] + 7.128 fwd efficiency GLCTR1_enzyme [cytosol] -> 0.374 compartment density for c [cytosol] + 0.374 compartment density for cell [cell]
   Genes: waaG [b3631]

234. MDDEP1pp_iso4_enzyme concentration (µmol)
   macromolecule b2134 (P0AFI5) [periplasm] + 14.256 fwd efficiency MDDEP1pp_iso4_enzyme [cytosol] -> 0.31 compartment density for p [periplasm] + 0.31 compartment density for cell [cell]
   Genes: pbpG [b2134]

235. CLPNS180pp_iso2_enzyme concentration (µmol)
   macromolecule b1249 (P0A6H8) [periplasm] + 11.3731 fwd efficiency CLPNS180pp_iso2_enzyme [cytosol] + 11.3731 rev efficiency CLPNS180pp_iso2_enzyme [cytosol] -> 0.486 compartment density for p [periplasm] + 0.486 compartment density for cell [cell]
   Genes: clsA [b1249]

236. PLIPA1A180pp_enzyme concentration (µmol)
   2 macromolecule b3821 (P0A921) [periplasm] + 232.373 fwd efficiency PLIPA1A180pp_enzyme [cytosol] -> 0.578 compartment density for p [periplasm] + 0.578 compartment density for cell [cell]
   Genes: pldA [b3821]

237. BUTSO3tex_iso2_enzyme concentration (µmol)
   3 macromolecule b0929 (P02931) [outer membrane] + 435.6 fwd efficiency BUTSO3tex_iso2_enzyme [cytosol] + 435.6 rev efficiency BUTSO3tex_iso2_enzyme [cytosol] -> 1.086 compartment density for om [outer membrane] + 1.086 compartment density for cell [cell]
   Genes: ompF [b0929]

238. NTPP4_iso1_enzyme concentration (µmol)
   macromolecule b1759 (P77788) [cytosol] + 12.8938 fwd efficiency NTPP4_iso1_enzyme [cytosol] -> 0.135 compartment density for c [cytosol] + 0.135 compartment density for cell [cell]
   Genes: nudG [b1759]

239. METSOX1tex_iso2_enzyme concentration (µmol)
   3 macromolecule b0929 (P02931) [outer membrane] + 586.08 rev efficiency METSOX1tex_iso2_enzyme [cytosol] -> 1.086 compartment density for om [outer membrane] + 1.086 compartment density for cell [cell]
   Genes: ompF [b0929]

240. NOtex_iso4_enzyme concentration (µmol)
   3 macromolecule b2215 (P06996) [outer membrane] + 609.84 rev efficiency NOtex_iso4_enzyme [cytosol] -> 1.101 compartment density for om [outer membrane] + 1.101 compartment density for cell [cell]
   Genes: ompC [b2215]

241. AGM4Pt2pp_enzyme concentration (µmol)
   macromolecule b0433 (P0AE16) [inner membrane] + 15.84 fwd efficiency AGM4Pt2pp_enzyme [cytosol] -> 0.491 compartment density for im [inner membrane] + 0.491 compartment density for cell [cell]
   Genes: ampG [b0433]

242. CYTDt2pp_copy1_iso2_enzyme concentration (µmol)
   macromolecule b2964 (P0AFF4) [inner membrane] + 15.84 fwd efficiency CYTDt2pp_copy1_iso2_enzyme [cytosol] -> 0.418 compartment density for im [inner membrane] + 0.418 compartment density for cell [cell]
   Genes: nupG [b2964]

243. PROt2rpp_iso2_enzyme concentration (µmol)
   2 macromolecule b4111 (P0C0L7) [inner membrane] + 15.84 fwd efficiency PROt2rpp_iso2_enzyme [cytosol] + 15.84 rev efficiency PROt2rpp_iso2_enzyme [cytosol] -> compartment density for im [inner membrane] + compartment density for cell [cell]
   Genes: proP [b4111]

244. PTRCtex_iso2_enzyme concentration (µmol)
   3 macromolecule b0929 (P02931) [outer membrane] + 435.6 fwd efficiency PTRCtex_iso2_enzyme [cytosol] + 435.6 rev efficiency PTRCtex_iso2_enzyme [cytosol] -> 1.086 compartment density for om [outer membrane] + 1.086 compartment density for cell [cell]
   Genes: ompF [b0929]

245. NADH5_iso1_enzyme concentration (µmol)
   2 macromolecule b0046 (P0A754) [cytosol] + 2.69914 fwd efficiency NADH5_iso1_enzyme [cytosol] -> 0.352 compartment density for c [cytosol] + 0.352 compartment density for cell [cell]
   Genes: kefF [b0046]

246. METSOX1tex_iso1_enzyme concentration (µmol)
   3 macromolecule b0241 (P02932) [outer membrane] + 110.88 rev efficiency METSOX1tex_iso1_enzyme [cytosol] -> 1.053 compartment density for om [outer membrane] + 1.053 compartment density for cell [cell]
   Genes: phoE [b0241]

247. CITtex_iso2_enzyme concentration (µmol)
   3 macromolecule b0929 (P02931) [outer membrane] + 435.6 fwd efficiency CITtex_iso2_enzyme [cytosol] + 435.6 rev efficiency CITtex_iso2_enzyme [cytosol] -> 1.086 compartment density for om [outer membrane] + 1.086 compartment density for cell [cell]
   Genes: ompF [b0929]

248. NTPP6_iso2_enzyme concentration (µmol)
   2 macromolecule b2781 (P0AEY3) [cytosol] + 13.0838 fwd efficiency NTPP6_iso2_enzyme [cytosol] -> 0.526 compartment density for c [cytosol] + 0.526 compartment density for cell [cell]
   Genes: mazG [b2781]

249. EAR120x_enzyme concentration (µmol)
   4 macromolecule b1288 (P0AEK4) [cytosol] + 289.932 fwd efficiency EAR120x_enzyme [cytosol] -> 1.048 compartment density for c [cytosol] + 1.048 compartment density for cell [cell]
   Genes: fabI [b1288]

250. PGMT_iso1_enzyme concentration (µmol)
   macromolecule b0688 (P36938) [cytosol] + 33.5174 fwd efficiency PGMT_iso1_enzyme [cytosol] + 33.5174 rev efficiency PGMT_iso1_enzyme [cytosol] -> 0.546 compartment density for c [cytosol] + 0.546 compartment density for cell [cell]
   Genes: pgm [b0688]

251. GALURt2rpp_enzyme concentration (µmol)
   macromolecule b3093 (P0AA78) [inner membrane] + 15.84 fwd efficiency GALURt2rpp_enzyme [cytosol] + 15.84 rev efficiency GALURt2rpp_enzyme [cytosol] -> 0.432 compartment density for im [inner membrane] + 0.432 compartment density for cell [cell]
   Genes: exuT [b3093]

252. G3PItex_iso3_enzyme concentration (µmol)
   macromolecule b1377 (P77747) [outer membrane] + 47.52 fwd efficiency G3PItex_iso3_enzyme [cytosol] + 47.52 rev efficiency G3PItex_iso3_enzyme [cytosol] -> 0.377 compartment density for om [outer membrane] + 0.377 compartment density for cell [cell]
   Genes: ompN [b1377]

253. UPPRT_enzyme concentration (µmol)
   3 macromolecule b2498 (P0A8F0) [cytosol] + 20.5762 fwd efficiency UPPRT_enzyme [cytosol] -> 0.624 compartment density for c [cytosol] + 0.624 compartment density for cell [cell]
   Genes: upp [b2498]

254. CTBTCAL2_enzyme concentration (µmol)
   macromolecule b0037 (P31552) [cytosol] + 5.17968 fwd efficiency CTBTCAL2_enzyme [cytosol] -> 0.517 compartment density for c [cytosol] + 0.517 compartment density for cell [cell]
   Genes: caiC [b0037]

255. TMAtex_iso3_enzyme concentration (µmol)
   macromolecule b1377 (P77747) [outer membrane] + 47.52 fwd efficiency TMAtex_iso3_enzyme [cytosol] + 47.52 rev efficiency TMAtex_iso3_enzyme [cytosol] -> 0.377 compartment density for om [outer membrane] + 0.377 compartment density for cell [cell]
   Genes: ompN [b1377]

256. FMNtex_iso4_enzyme concentration (µmol)
   3 macromolecule b2215 (P06996) [outer membrane] + 435.6 fwd efficiency FMNtex_iso4_enzyme [cytosol] + 435.6 rev efficiency FMNtex_iso4_enzyme [cytosol] -> 1.101 compartment density for om [outer membrane] + 1.101 compartment density for cell [cell]
   Genes: ompC [b2215]

257. MPTG2_iso4_enzyme concentration (µmol)
   macromolecule b0089 (P0ABG4) [inner membrane] + macromolecule b1069 (P0AF16) [inner membrane] + 2 macromolecule b3396 (P02918) [inner membrane] + 15.84 fwd efficiency MPTG2_iso4_enzyme [cytosol] -> 2.625 compartment density for im [inner membrane] + 2.625 compartment density for cell [cell]
   Genes: ftsW [b0089] and murJ [b1069] and mrcA [b3396]

258. LCTStex_iso3_enzyme concentration (µmol)
   macromolecule b1377 (P77747) [outer membrane] + 47.52 fwd efficiency LCTStex_iso3_enzyme [cytosol] + 47.52 rev efficiency LCTStex_iso3_enzyme [cytosol] -> 0.377 compartment density for om [outer membrane] + 0.377 compartment density for cell [cell]
   Genes: ompN [b1377]

259. MG2tex_iso4_enzyme concentration (µmol)
   3 macromolecule b2215 (P06996) [outer membrane] + 900 fwd efficiency MG2tex_iso4_enzyme [cytosol] + 435.6 rev efficiency MG2tex_iso4_enzyme [cytosol] -> 1.101 compartment density for om [outer membrane] + 1.101 compartment density for cell [cell]
   Genes: ompC [b2215]

Subsystem: Transport